One subsystem of blankName (saracardoso/Metabolic_Models), a genome-scale metabolic model of Homo sapiens: 47 reactions and 53 genes.

1. MAR04111, EC 1.1.1.42
   H+ + oxalosuccinate → AKG + CO2  (cytosol)
   Genes: IDH1 or IDH2
   Evidence: PMID 16489927, 9866202 Closed in the default model.

2. MAR04112, EC 1.1.1.42
   H+ + oxalosuccinate → AKG + CO2  (mitochondria)
   Genes: IDH1 or IDH2
   Evidence: PMID 16489927, 9866202 Closed in the default model.

3. MAR04209, EC 1.2.4.2
   AKG + H+ + thiamin-PP → 3-carboxy-1-hydroxypropyl-ThPP + CO2  (mitochondria)
   Genes: OGDH or DHTKD1 or OGDHL
   Evidence: PMID 10676873, 3207422 Closed in the default model.

4. MAR06413, EC 1.2.4.2
   3-carboxy-1-hydroxypropyl-ThPP + lipoamide → S-succinyldihydrolipoamide + thiamin-PP  (mitochondria)
   Genes: OGDH or DHTKD1 or OGDHL
   Evidence: PMID 10676873 Closed in the default model.

5. MAR06414, EC 2.3.1.61
   CoA + S-succinyldihydrolipoamide ⇌ dihydrolipoamide + succinyl-CoA  (mitochondria)
   Genes: DLST
   Evidence: PMID 8076640, 9620315

6. MAR03787, EC 2.8.3.5
   acetoacetate + succinyl-CoA → acetoacetyl-CoA + succinate  (mitochondria)
   Genes: OXCT1 or OXCT2
   Evidence: PMID 8751852 Closed in the default model.

7. MAR04147, EC 6.2.1.4
   CoA + GTP + succinate ⇌ GDP + Pi + succinyl-CoA  (mitochondria)
   Genes: (SUCLG1 and SUCLG2) or (SUCLA2 and SUCLG1)
   Evidence: PMID 2943604, 3422742, 3956747, 9765291

8. MAR04152, EC 6.2.1.5
   ADP + Pi + succinyl-CoA ⇌ ATP + CoA + succinate  (mitochondria)
   Genes: (SUCLG1 and SUCLG2) or (SUCLA2 and SUCLG1)
   Evidence: PMID 2943604, 3956747, 9765291

9. MAR04652, EC 1.3.5.1
   fumarate + ubiquinol ⇌ succinate + ubiquinone  (mitochondria)
   Genes: SDHA and SDHB and SDHC and SDHD
   Evidence: PMID 2843227

10. MAR08743, EC 1.3.5.1
   FADH2 + fumarate ⇌ FAD + succinate  (mitochondria)
   Genes: SDHA and SDHB and SDHC and SDHD

11. MAR05297, EC 1.2.4.2
   AKG + CoA + NAD+ → CO2 + NADH + succinyl-CoA  (mitochondria)
   Genes: DLD and OGDH and DLST
   Evidence: PMID 18004749, 18206986, 3207422

12. MAR06411, EC 1.2.4.2
   AKG + H+ + lipoamide → CO2 + S-succinyldihydrolipoamide  (mitochondria)
   Genes: OGDH or DHTKD1 or OGDHL
   Evidence: PMID 10676873

13. MAR04113, EC 1.1.1.42
   H+ + oxalosuccinate → AKG + CO2  (peroxisome)
   Genes: IDH1 or IDH2
   Evidence: PMID 16489927, 9866202 Closed in the default model.

14. MAR04149, EC 2.3.3.8
   ATP + citrate + CoA → acetyl-CoA + ADP + OAA + Pi  (cytosol)
   Genes: ACLY
   Evidence: PMID 1371749, 7417478

15. MAR04139, EC 1.1.1.37
   H+ + NADH + OAA → malate + NAD+  (cytosol)
   Genes: MDH1 or MDH1B
   Evidence: PMID 6625603, 7305925 Closed in the default model.

16. MAR04408, EC 4.2.1.2
   fumarate + H2O ⇌ malate  (cytosol)
   Genes: FH
   Evidence: PMID 7287666

17. MAR04410, EC 4.2.1.2
   fumarate + H2O ⇌ malate  (mitochondria)
   Genes: FH
   Evidence: PMID 7287666

18. MAR04141, EC 1.1.1.37
   H+ + NADH + OAA ⇌ malate + NAD+  (mitochondria)
   Genes: MDH2
   Evidence: PMID 6625603, 7305925

19. MAR04454, EC 4.2.1.3
   citrate → isocitrate  (cytosol)
   Genes: ACO1 or IREB2
   Evidence: PMID 15263083, 16511074 Closed in the default model.

20. MAR00710, EC 1.1.1.42
   isocitrate + NADP+ → AKG + CO2 + NADPH  (cytosol)
   Genes: IDH1 or IDH2
   Evidence: PMID 10521434, 15173171 Closed in the default model.

21. MAR04458, EC 4.2.1.3
   cis-aconitate + H2O → citrate  (mitochondria)
   Genes: ACO2 or ACO1
   Evidence: PMID 15263083, 16511074 Closed in the default model.

22. MAR04145, EC 2.3.3.1, 2.3.3.3
   citrate + CoA + H+ ⇌ acetyl-CoA + H2O + OAA  (mitochondria)
   Genes: CS
   Evidence: PMID 12549038

23. MAR04456, EC 4.2.1.3
   citrate ⇌ isocitrate  (mitochondria)
   Genes: ACO2 or ACO1
   Evidence: PMID 15263083, 16511074

24. MAR03957, EC 1.1.1.41
   isocitrate + NAD+ → AKG + CO2 + NADH  (mitochondria)
   Genes: IDH3G or IDH3B or IDH3A

25. MAR03958, EC 1.1.1.42
   isocitrate + NADP+ → AKG + CO2 + NADPH  (mitochondria)
   Genes: IDH1 or IDH2 Closed in the default model.

26. MAR05294, EC 4.1.-.-
   citrate → acetate + OAA  (mitochondria)
   Genes: CLYBL
   Evidence: PMID 11741334 Closed in the default model.

27. MAR04465, EC 1.1.1.79, 1.1.1.81
   H+ + hydroxypyruvate + NADPH → glycerate + NADP+  (cytosol)
   Genes: GRHPR
   Evidence: PMID 2689175, 4835376, 8120891, 9463747

28. MAR08781
   ATP + glycerate → 2-phospho-D-glycerate + ADP + H+  (cytosol) Closed in the default model.

29. MAR04585, EC 1.1.1.42
   H+ + NADPH + oxalosuccinate → isocitrate + NADP+  (cytosol)
   Genes: IDH1 or IDH2
   Evidence: PMID 10521434, 16489927, 9866202 Closed in the default model.

30. MAR04586, EC 1.1.1.42
   H+ + NADPH + oxalosuccinate → isocitrate + NADP+  (mitochondria)
   Genes: IDH1 or IDH2
   Evidence: PMID 10521434, 16489927, 9866202 Closed in the default model.

31. MAR04587, EC 1.1.1.42
   H+ + NADPH + oxalosuccinate → isocitrate + NADP+  (peroxisome)
   Genes: IDH1 or IDH2
   Evidence: PMID 10521434, 16489927, 9866202 Closed in the default model.

32. MAR04588, EC 1.1.1.42
   H+ + NADH + oxalosuccinate → isocitrate + NAD+  (mitochondria)
   Genes: IDH1 or IDH2
   Evidence: PMID 10521434, 16489927, 18484410, 9866202 Closed in the default model.

33. MAR04589, EC 4.2.1.3
   cis-aconitate + H2O → isocitrate  (mitochondria)
   Genes: ACO2 or ACO1
   Evidence: PMID 15263083, 16511074 Closed in the default model.

34. MAR07706, EC 1.1.3.15
   glycolate + O2 → glyoxalate + H2O2  (peroxisome)
   Genes: HAO1 or HAO2 Closed in the default model.

35. MAR07704, EC 1.1.3.15
   glyoxalate + H2O + O2 → H+ + H2O2 + oxalate  (peroxisome)
   Genes: HAO1 or HAO2 Closed in the default model.

36. MAR08772, EC 2.7.1.3
   ATP + D-xylulose → ADP + D-xylulose-1-phosphate + H+  (cytosol)
   Genes: KHK

37. MAR08773, EC 4.1.2.13
   D-xylulose-1-phosphate ⇌ DHAP + glycolaldehyde  (cytosol)
   Genes: ALDOC or ALDOB or ALDOA or LOC112694756

38. MAR08775, EC 1.2.1.4, 1.2.1.5
   glycolaldehyde + H2O + NAD+ → glycolate + 2 H+ + NADH  (cytosol)
   Genes: ALDH3B1 or ALDH3A2 or ALDH3A1 or ALDH3B2 or ALDH9A1 or ALDH7A1 or ALDH1A3

39. MAR08774
   H+ + hydroxypyruvate → CO2 + glycolaldehyde  (cytosol) Closed in the default model.

40. MAR08777
   H+ + hydroxypyruvate → CO2 + glycolaldehyde  (mitochondria) Closed in the default model.

41. MAR08778, EC 1.2.1.3
   glycolaldehyde + H2O + NAD+ → glycolate + 2 H+ + NADH  (mitochondria)
   Genes: ALDH3A2 or ALDH2 or ALDH1B1 or ALDH9A1 or ALDH7A1 Closed in the default model.

42. MAR08779
   glyoxalate + H+ + NADPH → glycolate + NADP+  (mitochondria)
   Genes: GRHPR

43. MAR08780, EC 1.1.1.27
   glyoxalate + H2O + NAD+ → 2 H+ + NADH + oxalate  (cytosol)
   Genes: LDHB or UEVLD or LDHC or LDHAL6A or LDHD or LDHAL6B

44. MAR08782, EC 1.1.1.79, 1.1.1.81
   H+ + hydroxypyruvate + NADH → glycerate + NAD+  (cytosol)
   Genes: GRHPR

45. Hydroxypyruvate Reductase (NADH), EC 1.1.1.27
   3 H+ + 2 hydroxypyruvate + NADH → NAD+ + 2 (S)-Glycerate  (cytosol)
   Genes: (LDHB and LDHA) or LDHB or LDHA or LDHC or LDHAL6A or LDHD or LDHAL6B
   Evidence: PMID 14635115, 5635456

46. Malate Dehydrogenase, Peroxisomal
   NAD+ + malate ⇌ H+ + NADH + OAA  (peroxisome)
   Evidence: PMID 17173541

47. Citrate Lyase, EC 4.1.3.6
   citrate → acetate + OAA  (cytosol)
   Genes: CLYBL
   Evidence: PMID 11741334 Closed in the default model.

Genes: IDH1, IDH2, OXCT1, OXCT2, IDH3G, IDH3B, IDH3A, MDH1, MDH1B, MDH2, CS, SUCLG1, SUCLG2, SUCLA2, ACLY, OGDH, DHTKD1, OGDHL, FH, ACO1, IREB2, ACO2, GRHPR, SDHA, SDHB, SDHC, SDHD, CLYBL, DLD, DLST, HAO1, HAO2, KHK, ALDOC, ALDOB, ALDOA, LOC112694756, ALDH3B1, ALDH3A2, ALDH3A1, ALDH3B2, ALDH9A1, ALDH7A1, ALDH1A3, ALDH2, ALDH1B1, LDHB, UEVLD, LDHC, LDHAL6A, LDHD, LDHAL6B, LDHA

Subsystem: Tricarboxylic acid cycle and glyoxylate/dicarboxylate metabolism